Vitamin B12 metabolism in Helicobacter pylori Hp H 36
Subsystem of AGORA2 Helicobacter pylori Hp H 36, a genome-scale metabolic model of Helicobacter pylori Hp H 36, version 2.01. It holds 10 reactions and 1 gene.
Reactions are grouped by the subsystem they have in other AGORA2 strains.

- ATP + Cobinamide + H+ ⇌ Adenosyl cobinamide + triphosphate(5-) in the cytoplasm. Cobinamide adenyltransferase (EC 2.5.1.17), no gene assigned. MetaNetX MNXR81868.
- Adenosyl cobinamide + ATP → Adenosyl cobinamide phosphate + ADP + H+ in the cytoplasm. Adenosyl cobinamide kinase (EC 2.7.1.156), no gene assigned. MetaNetX MNXR81559.
- Adenosyl cobinamide phosphate + GTP + H+ → Adenosine-GDP-cobinamide + Diphosphate in the cytoplasm. Adenosyl cobinamide phosphate guanyltransferase (EC 2.7.1.156), no gene assigned. MetaNetX MNXR356.
- Adenosine-GDP-cobinamide + N1-(alpha-D-ribosyl)-5,6-dimethylbenzimidazole → Adenosylcobalamin + GMP + H+ in the cytoplasm. Adenosylcobalamin 5-phosphate synthase (EC 3.1.3.73), no gene assigned. MetaNetX MNXR81563.
- 2 S-Adenosyl-L-methionine + Coproporphyrinogen III → 2 CO2 + 2 5-Deoxyadenosine + 2 L-methionine + Protoporphyrinogen IX in the cytoplasm. Oxygen Independent coproporphyrinogen-III oxidase (EC 1.3.99.22), encoded by AYS58_RS04335. MetaNetX MNXR1273.
- 3 Fumarate + Protoporphyrinogen IX → Protoporphyrin + 3 Succinate in the cytoplasm. protoporphyrinogen oxidase (anaerobic) (EC 1.3.3.4), no gene assigned. MetaNetX MNXR69778.
- N1-(5-Phospho-alpha-D-ribosyl)-5,6-dimethylbenzimidazole + H2O → phosphate + N1-(alpha-D-ribosyl)-5,6-dimethylbenzimidazole in the cytoplasm. alpha-ribazole 5-phosphate phosphatase (EC 3.1.3.-), no gene assigned. MetaNetX MNXR4671.
- 2 S-Adenosyl-L-methionine + Uroporphyrinogen III → 2 S-Adenosyl-L-homocysteine + dihydrosirohydrochlorin + H+ in the cytoplasm. uroporphyrinogen methyltransferase (EC 2.1.1.107), no gene assigned. MetaNetX MNXR5286.
- dihydrosirohydrochlorin + NAD+ → H+ + NADH + sirohydrochlorin in the cytoplasm. sirohydrochlorin dehydrogenase (NAD) (EC 1.3.1.76, 2.1.1.107), no gene assigned. MetaNetX MNXR69898.
- Fe2+ + sirohydrochlorin → 3 H+ + Siroheme in the cytoplasm. sirohydrochlorin ferrochelatase (EC 2.1.1.107, 1.3.1.76, 4.99.1.4), no gene assigned. MetaNetX MNXR69900.